A KEGG organism pathway
Organism: Embleya australiensis MST-111070
Genes are placed on KEGG's reference pathway by orthology. The organism may not use every step.
Only part of this genome's gene assignments is listed here.

[Reactions]
* Sulfate => Adenylyl sulfate. ATP + Sulfate <=> Diphosphate + Adenylyl sulfate (R00529, EC 2.7.7.4). Catalysed by sulfate adenylyltransferase subunit 2: cysD (ACMXN5_24815).

This pathway is Sulfur cycle - Embleya australiensis MST-111070.
KEGG pathway eaus01320
Class: Pathway map
